Generated by homology with MetaCyc database (JunGeng/Microbiota-D3): methylerythritol phosphate pathway II
Organism: an organism or community that the file does not name
7 reactions and 7 genes.

reaction | equation | compartment | EC | gene rule | PMID
isopentenyl-diphosphate:NAD(P)+ oxidoreductase | (E)-4-hydroxy-3-methylbut-2-en-1-yl diphosphate + 2 H+ + 2 Reduced-ferredoxins => isopentenyl diphosphate + 2 Oxidized-ferredoxins + H2O | system | 1.17.7.4 | WP_012739166.1 | -
dimethylallyl-diphosphate:NAD(P)+ oxidoreductase | (E)-4-hydroxy-3-methylbut-2-en-1-yl diphosphate + 2 H+ + 2 Reduced-ferredoxins => dimethylallyl diphosphate + 2 Oxidized-ferredoxins + H2O | system | 1.17.7.4 | WP_012739166.1 | -
1-deoxy-D-xylulose-5-phosphate synthase;1-deoxy-D-xylulose 5-phosphate synthase;1-deoxyxylulose-5-phosphate synthase | D-glyceraldehyde 3-phosphate + H+ + pyruvate => CO2 + 1-deoxy-D-xylulose 5-phosphate | system | 2.2.1.7 | WP_012738785.1 or WP_012739319.1 | -
1-deoxy-D-xylulose 5-phosphate reductoisomerase;1-deoxy-D-ribulose 5-phosphate reductoisomerase | 2-C-methyl-D-erythritol 4-phosphate + NADP+ <=> 1-deoxy-D-xylulose 5-phosphate + NADPH + H+ | system | 1.1.1.267 | WP_012739096.1 | -
2-C-methyl-D-erythritol 4-phosphate cytidylyltransferase;4-diphosphocytidyl-2C-methyl-D-erythritol synthase | 2-C-methyl-D-erythritol 4-phosphate + CTP + H+ => 4-(cytidine 5'-diphospho)-2-C-methyl-D-erythritol + diphosphate | system | 2.7.7.60 | WP_012738654.1 | -
4-(cytidine 5'-diphospho)-2-C-methyl-D-erythritol kinase;4-diphosphocytidyl-2-C-methyl-D-erythritol kinase | 4-(cytidine 5'-diphospho)-2-C-methyl-D-erythritol + ATP => 2-phospho-4-(cytidine 5'-diphospho)-2-C-methyl-D-erythritol + ADP + H+ | system | 2.7.1.148 | WP_012738433.1 | -
2-C-methyl-D-erythritol 2,4-cyclodiphosphate synthase;2C-methyl-D-erythritol 2,4-cyclodiphosphate synthase | 2-phospho-4-(cytidine 5'-diphospho)-2-C-methyl-D-erythritol => 2-C-methyl-D-erythritol-2,4-cyclodiphosphate + CMP | system | 4.6.1.12 | WP_012738738.1 | -

Genes: WP_012739166.1, WP_012738738.1, WP_012738785.1, WP_012739319.1, WP_012739096.1, WP_012738654.1, WP_012738433.1